A KEGG organism pathway
Organism: Pseudoxanthomonas sp. JC1303
Derived from the reference map by orthology, which does not show that the pathway is active here.
Only part of this genome's gene assignments is listed here.

Reactions:
* Glycerone phosphate <=> D-Glyceraldehyde 3-phosphate. D-Glyceraldehyde 3-phosphate <=> Glycerone phosphate (R01015, EC 5.3.1.1). Catalysed by triosephosphate isomerase (TIM): tpiA (ACORQU_00535).
* 3-Phospho-D-glycerate <=> 2-Phospho-D-glycerate. 2-Phospho-D-glycerate <=> 3-Phospho-D-glycerate (R01518, EC 5.4.2.11). Catalysed by 2,3-bisphosphoglycerate-dependent phosphoglycerate mutase: gpmA (ACORQU_16225).
* Phosphoenolpyruvate => Pyruvate. ATP + Pyruvate <=> ADP + Phosphoenolpyruvate (R00200, EC 2.7.1.40). Catalysed by pyruvate kinase: pyk (ACORQU_02115).
* Enzyme N6-(dihydrolipoyl)lysine <=> Enzyme N6-(lipoyl)lysine. Enzyme N6-(dihydrolipoyl)lysine + NAD+ <=> Enzyme N6-(lipoyl)lysine + NADH + H+ (R07618, EC 1.8.1.4). Catalysed by dihydrolipoyl dehydrogenase: lpdA (ACORQU_04465), lpdA (ACORQU_16800).

This pathway is Glycolysis / Gluconeogenesis - Pseudoxanthomonas sp. JC1303.
KEGG pathway psjc00010
Class: Metabolism > Carbohydrate metabolism

Glycolysis is the process of converting glucose into pyruvate and generating small amounts of ATP (energy) and NADH (reducing power). It is a central pathway that produces important precursor metabolites: six-carbon compounds of glucose-6P and fructose-6P and three-carbon compounds of glycerone-P, glyceraldehyde-3P, glycerate-3P, phosphoenolpyruvate, and pyruvate. Acetyl-CoA, another important precursor metabolite, is produced by oxidative decarboxylation of pyruvate. When the enzyme genes of this pathway are examined in completely sequenced genomes, the reaction steps of three-carbon compounds from glycerone-P to pyruvate form a conserved core module, which is found in almost all organisms and which sometimes contains operon structures in bacterial genomes. Gluconeogenesis is a synthesis pathway of glucose from noncarbohydrate precursors. It is essentially a reversal of glycolysis with minor variations of alternative paths.
